Gut microbiome atlas model msp_1863: genome-scale metabolic model of [Escherichia coli] CIM:MAG 560 (metagenomic species pangenome msp_1863)
An automatically built model of a metagenomic species pangenome from the Human Gut Microbiome Atlas. It has no gene rules.

The model has 1046 reactions, 1106 metabolites and 0 genes. Metabolites by compartment: cytosol 975, boundary 130, extracellularC 1.
The model file names no subsystems; reactions are grouped by the subsystem or pathway that their identifiers have in BiGG, VMH, KEGG or MetaCyc, so a group may be only a fragment of its pathway.

Subsystems (reactions, genes):
- Reactions with no subsystem: 306, 0
- Transport: 130, 0
- Exchange and demand reactions: 121, 0
- Purine metabolism: 49, 0
- Pyrimidine metabolism: 20, 0
- Arginine and proline metabolism: 18, 0
- Aminoacyl-tRNA biosynthesis: 17, 0
- Galactose metabolism: 16, 0
- Cysteine and methionine metabolism: 14, 0
- Phenylalanine, tyrosine and tryptophan biosynthesis: 13, 0
- Pantothenate and CoA biosynthesis: 11, 0
- Glycolysis / Gluconeogenesis: 11, 0
- Amino sugar and nucleotide sugar metabolism: 11, 0
- Nicotinate and nicotinamide metabolism: 11, 0
- Glycine, serine and threonine metabolism: 11, 0
- Lysine biosynthesis: 11, 0
- Terpenoid backbone biosynthesis: 11, 0
- Starch and sucrose metabolism: 10, 0
- Alanine, aspartate and glutamate metabolism: 10, 0
- Valine, leucine and isoleucine biosynthesis: 10, 0
- Porphyrin and chlorophyll metabolism: 9, 0
- Glycerolipid metabolism: 9, 0
- Fatty acid biosynthesis: 9, 0
- Pyruvate metabolism: 8, 0
- Pentose and glucuronate interconversions: 8, 0
- Thiamine metabolism: 8, 0
- Glycerophospholipid metabolism: 8, 0
- One carbon pool by folate: 8, 0
- Peptidoglycan biosynthesis: 8, 0
- Pentose phosphate pathway: 7, 0
- Histidine metabolism: 7, 0
- Drug metabolism - other enzymes: 7, 0
- Butanoate metabolism: 6, 0
- Fructose and mannose metabolism: 6, 0
- Vitamin B6 metabolism: 5, 0
- Phenylalanine metabolism: 5, 0
- Citrate cycle (TCA cycle): 5, 0
- Glyoxylate and dicarboxylate metabolism: 5, 0
- Tryptophan metabolism: 5, 0
- Valine, leucine and isoleucine degradation: 5, 0
- Sphingolipid metabolism: 5, 0
- Chloroalkane and chloroalkene degradation: 5, 0
- Riboflavin metabolism: 4, 0
- Propanoate metabolism: 4, 0
- Lysine degradation: 4, 0
- Tyrosine metabolism: 4, 0
- D-Glutamine and D-glutamate metabolism: 3, 0
- Inositol phosphate metabolism: 3, 0
- Nitrogen metabolism: 2, 0
- Taurine and hypotaurine metabolism: 2, 0
- Streptomycin biosynthesis: 2, 0
- D-Alanine metabolism: 2, 0
- Synthesis and degradation of ketone bodies: 2, 0
- Glutathione metabolism: 2, 0
- Sulfur metabolism: 2, 0
- Methane metabolism: 2, 0
- Folate biosynthesis: 2, 0
- Carbon fixation in photosynthetic organisms: 2, 0
- Biotin metabolism: 2, 0
- L-idonate degradation: 2, 0
- Cyanoamino acid metabolism: 2, 0
- Ascorbate and aldarate metabolism: 2, 0
- Primary bile acid biosynthesis: 2, 0
- Selenocompound metabolism: 2, 0
- Naphthalene degradation: 2, 0
- glycine betaine biosynthesis IV (from glycine): 2, 0
- Fatty Acid Degradation: 2, 0
- (aminomethyl)phosphonate degradation: 1, 0
- superoxide radicals degradation: 1, 0
- S-methyl-5-thio-alpha-D-ribose 1-phosphate degradation II: 1, 0
- Ubiquinone and other terpenoid-quinone biosynthesis: 1, 0
- beta-Alanine metabolism: 1, 0
- succinoglycan biosynthesis: 1, 0
- sedoheptulose bisphosphate bypass: 1, 0
- L-lysine biosynthesis I: 1, 0
- glycocholate metabolism (bacteria): 1, 0
- superpathway of seleno-compound metabolism: 1, 0
- lactose degradation II: 1, 0
- Phenylpropanoid biosynthesis: 1, 0
- Butirosin and neomycin biosynthesis: 1, 0
- Limonene and pinene degradation: 1, 0
- Biosynthesis of ansamycins: 1, 0
- long-chain fatty acid activation: 1, 0
- S-adenosyl-L-methionine cycle I: 1, 0
- Glycosphingolipid biosynthesis - ganglio series: 1, 0
- UREA CYCLE: 1, 0
- Biosynthesis of unsaturated fatty acids: 1, 0
- superpathway of branched chain amino acid biosynthesis: 1, 0
- superpathway of phospholipid biosynthesis I (bacteria): 1, 0
- Flavone and flavonol biosynthesis: 1, 0
- sulfide oxidation III (persulfide dioxygenase): 1, 0
- ketogluconate metabolism: 1, 0
- ATP biosynthesis: 1, 0
- L-leucine degradation I: 1, 0

Biomass reaction Biomass_Bacteria: 54.613 H2O + 59.98 ATP + 0.001787 NAD + 4.5e-05 NADH + 0.000335 NADPH + 0.000112 NADP + 0.000168 CoA + 0.01128 NH3 + 0.000223 FAD + 0.000223 Pyridoxal phosphate + 0.000223 S-Adenosyl-L-methionine + 0.000279 Acetyl-CoA + 0.2557 L-Glutamate + 0.000223 Heme + 0.003008 Mn2+ + 0.5953 Glycine + 0.003008 Zn2+ + 0.4991 L-Alanine + 0.2091 GTP + 0.3334 L-Lysine + 0.2342 L-Aspartate + 0.000223 GSH + 0.00376 Sulfate + 0.2874 L-Arginine + 0.1298 CTP + 0.2557 L-Glutamine + 0.2097 L-Serine + 0.000223 TPP + 0.003008 Cu2+ + 0.1493 L-Methionine + 0.1401 UTP + 0.004512 Ca2+ + 0.05523 L-Tryptophan + 0.18 L-Phenylalanine + 0.134 L-Tyrosine + 3.1e-05 Malonyl-CoA + 9.8e-05 Succinyl-CoA + 0.08899 L-Cysteine + 0.000223 Tetrahydrofolate + 0.004512 Cl- + 0.4378 L-Leucine + 0.02481 dATP + 0.03327 Putrescine + 0.0921 L-Histidine + 0.000223 5-10-Methylenetetrahydrofolate + 0.2148 L-Proline + 0.2342 L-Asparagine + 0.003008 Co2+ + 0.4119 L-Valine + 0.2465 L-Threonine + 0.000223 10-Formyltetrahydrofolate + 0.000223 Chorismate + 0.000223 Riboflavin + 0.02561 dGTP + 0.007519 Mg + 0.006744 Spermidine + 0.2823 L-Isoleucine + 0.000223 5-Methyltetrahydrofolate + 0.02561 dCTP + 0.02481 TTP + 0.000223 Siroheme + 5.5e-05 Bactoprenyl diphosphate + 0.006767 Fe2+ + 0.006767 fe3 + 0.001345 two linked disacharide tripeptide murein units (uncrosslinked, middle of chain) + 0.000605 two disacharide linked murein units, tripeptide crosslinked tetrapeptide (A2pm->D-ala) (middle of chain) + 0.005381 two linked disacharide tetrapeptide murein units (uncrosslinked, middle of chain) + 0.005448 two disacharide linked murein units, tetrapeptide corsslinked tetrapeptide (A2pm->D-ala) (middle of chain) + 0.000673 three disacharide linked murein units (tetrapeptide crosslinked tetrapeptide (A2pm->D-ala) & tetrapeptide corsslinked tetrapeptide (A2pm->D-ala)) (middle of chain) => 59.81 ADP + 58.8062 Phosphate + 0.7498 PPi + 59.81 H+ + Biomass